AGORA2 Acinetobacter junii CIP 107470: Glycerophospholipid metabolism (part 2 of 2)
Organism: Acinetobacter junii CIP 107470
177 reactions and 50 genes.

reaction | equation | compartment | EC | gene rule | PMID
isotetradecanoyl-1-acylglycerol-3-phosphate O-acyltransferase | 1-isotetradecanoyl-sn-glycerol 3-phosphate (12-methyl-tridecanoyl, iso-C14) + fa1coa,Iso-C14:0 CoA Isotetradecanoyl-CoA -> Coenzyme A + proton + 1,2-diisotetradecanoyl-sn-glycerol 3-phosphate (12-methyl-tridecanoyl, iso-C14) | cytosol | 2.3.1.51 | F953_RS04185 or F953_RS02875 | -
isotetradecanoyl-phosphatidate cytidylyltransferase | CTP + proton + 1,2-diisotetradecanoyl-sn-glycerol 3-phosphate (12-methyl-tridecanoyl, iso-C14) -> CDP-1,2-diisotetradecanoylglycerol (12-methyl-tridecanoyl, iso-C14) + Diphosphate | cytosol | 2.7.7.41 | F953_RS15625 | -
isotetradecanoyl-CDPdiacylglycerolsn-glycerol-3-phosphate 3-phosphatidyltransferase | CDP-1,2-diisotetradecanoylglycerol (12-methyl-tridecanoyl, iso-C14) + Glycerol 3-phosphate -> CMP + proton + Phosphatidylglycerophosphate (12-methyltridecanoyl, iso-C14) | cytosol | 2.7.8.5 | F953_RS16860 or WP_020899709.1 | -
isotetradecanoyl-Phosphatidylglycerophosphate phosphohydrolase | Water + Phosphatidylglycerophosphate (12-methyltridecanoyl, iso-C14) -> Phosphatidylglycerol (12-methyltridecanoyl, iso-C14) + hydrogenphosphate | cytosol | 3.1.3.27 | F953_RS06350 or H2677_RS00350 [WP_004910111.1] | -
isotetradecanoyl-CDPdiacylglycerol-serine O-phosphatidyltransferase | CDP-1,2-diisotetradecanoylglycerol (12-methyl-tridecanoyl, iso-C14) + L-serine -> CMP + proton + Phosphatidylserine (12-methyl-tridecanoyl, iso-C14) | cytosol | 2.7.8.8 | WP_004916429.1 or F953_RS16000 | -
isotetradecanoyl-phosphatidylserine decarboxylase | proton + Phosphatidylserine (12-methyl-tridecanoyl, iso-C14) -> Carbon dioxide + Phosphatidylethanolamine (12-methyl-tridecanoyl, iso-C14) | cytosol | 4.1.1.65 | F953_RS06280 or WP_004910093.1 | -
isopentadecanoyl-glycerol-3-phosphate O-acyltransferase | Glycerol 3-phosphate + proton + fa3coa,Iso-C15:0 CoA Isopentadecanoyl-CoA -> 1-isopentadecanoyl-sn-glycerol 3-phosphate (13-methyl-tetradecanoyl, iso-C15) + Coenzyme A | cytosol | 2.3.1.15 | F953_RS04725 | -
isopentadecanoyl-1-acylglycerol-3-phosphate O-acyltransferase | 1-isopentadecanoyl-sn-glycerol 3-phosphate (13-methyl-tetradecanoyl, iso-C15) + fa3coa,Iso-C15:0 CoA Isopentadecanoyl-CoA -> Coenzyme A + proton + 1,2-diisopentadecanoyl-sn-glycerol 3-phosphate (13-methyl-tetradecanoyl, iso-C15) | cytosol | 2.3.1.51 | F953_RS04185 or F953_RS02875 | -
isopentadecanoyl-phosphatidate cytidylyltransferase | CTP + proton + 1,2-diisopentadecanoyl-sn-glycerol 3-phosphate (13-methyl-tetradecanoyl, iso-C15) -> CDP-1,2-diisopentadecanoylglycerol (13-methyl-tetradecanoyl, iso-C15) + Diphosphate | cytosol | 2.7.7.41 | F953_RS15625 | -
isopentadecanoyl-CDPdiacylglycerolsn-glycerol-3-phosphate 3-phosphatidyltransferase | CDP-1,2-diisopentadecanoylglycerol (13-methyl-tetradecanoyl, iso-C15) + Glycerol 3-phosphate -> CMP + proton + Phosphatidylglycerophosphate (13-methyltetradecanoyl, iso-C15) | cytosol | 2.7.8.5 | F953_RS16860 or WP_020899709.1 | -
isopentadecanoyl-Phosphatidylglycerophosphate phosphohydrolase | Water + Phosphatidylglycerophosphate (13-methyltetradecanoyl, iso-C15) -> Phosphatidylglycerol (13-methyltetradecanoyl, iso-C15) + hydrogenphosphate | cytosol | 3.1.3.27 | F953_RS06350 or H2677_RS00350 [WP_004910111.1] | -
isopentadecanoyl-CDPdiacylglycerol-serine O-phosphatidyltransferase | CDP-1,2-diisopentadecanoylglycerol (13-methyl-tetradecanoyl, iso-C15) + L-serine -> CMP + proton + Phosphatidylserine (13-methyl-tetradecanoyl, iso-C15) | cytosol | 2.7.8.8 | WP_004916429.1 or F953_RS16000 | -
isopentadecanoyl-phosphatidylserine decarboxylase | proton + Phosphatidylserine (13-methyl-tetradecanoyl, iso-C15) -> Carbon dioxide + Phosphatidylethanolamine (13-methyl-tetradecanoyl, iso-C15) | cytosol | 4.1.1.65 | F953_RS06280 or WP_004910093.1 | -
isohexadecanoyl-glycerol-3-phosphate O-acyltransferase | Glycerol 3-phosphate + proton + fa6coa,Iso-C16:0 CoA Isohexadecanoyl-CoA -> 1-isohexadecanoyl-sn-glycerol 3-phosphate (14-methyl-pentadecanoyl, iso-C16) + Coenzyme A | cytosol | 2.3.1.15 | F953_RS04725 | -
isohexadecanoyl-1-acylglycerol-3-phosphate O-acyltransferase | 1-isohexadecanoyl-sn-glycerol 3-phosphate (14-methyl-pentadecanoyl, iso-C16) + fa6coa,Iso-C16:0 CoA Isohexadecanoyl-CoA -> Coenzyme A + proton + 1,2-diisohexadecanoyl-sn-glycerol 3-phosphate (14-methyl-pentadecanoyl, iso-C16) | cytosol | 2.3.1.51 | F953_RS04185 or F953_RS02875 | -
isohexadecanoyl-phosphatidate cytidylyltransferase | CTP + proton + 1,2-diisohexadecanoyl-sn-glycerol 3-phosphate (14-methyl-pentadecanoyl, iso-C16) -> CDP-1,2-diisohexadecanoylglycerol (14-methyl-pentadecanoyl, iso-C16) + Diphosphate | cytosol | 2.7.7.41 | F953_RS15625 | -
isohexadecanoyl-CDPdiacylglycerolsn-glycerol-3-phosphate 3-phosphatidyltransferase | CDP-1,2-diisohexadecanoylglycerol (14-methyl-pentadecanoyl, iso-C16) + Glycerol 3-phosphate -> CMP + proton + Phosphatidylglycerophosphate (14-methylpentadecanoyl, iso-C16) | cytosol | 2.7.8.5 | F953_RS16860 or WP_020899709.1 | -
isohexadecanoyl-Phosphatidylglycerophosphate phosphohydrolase | Water + Phosphatidylglycerophosphate (14-methylpentadecanoyl, iso-C16) -> Phosphatidylglycerol (14-methylpentadecanoyl, iso-C16) + hydrogenphosphate | cytosol | 3.1.3.27 | H2677_RS00350 [WP_004910111.1] or F953_RS06350 | -
isohexadecanoyl-CDPdiacylglycerol-serine O-phosphatidyltransferase | CDP-1,2-diisohexadecanoylglycerol (14-methyl-pentadecanoyl, iso-C16) + L-serine -> CMP + proton + Phosphatidylserine (14-methyl-pentadecanoyl, iso-C16) | cytosol | 2.7.8.8 | WP_004916429.1 or F953_RS16000 | -
isohexadecanoyl-phosphatidylserine decarboxylase | proton + Phosphatidylserine (14-methyl-pentadecanoyl, iso-C16) -> Carbon dioxide + Phosphatidylethanolamine (14-methyl-pentadecanoyl, iso-C16) | cytosol | 4.1.1.65 | F953_RS06280 or WP_004910093.1 | -
isoheptadecanoyl-glycerol-3-phosphate O-acyltransferase | Glycerol 3-phosphate + fa11coa, Iso-C17:0 CoA Isoheptadecanoyl-CoA -> 1-isoheptadecanoyl-sn-glycerol 3-phosphate (15-methyl-hexadecanoyl, iso-C17) + Coenzyme A | cytosol | 2.3.1.15 | F953_RS04725 | -
isoheptadecanoyl-1-acylglycerol-3-phosphate O-acyltransferase | 1-isoheptadecanoyl-sn-glycerol 3-phosphate (15-methyl-hexadecanoyl, iso-C17) + fa11coa, Iso-C17:0 CoA Isoheptadecanoyl-CoA -> Coenzyme A + 1,2-diisoheptadecanoyl-sn-glycerol 3-phosphate (15-methyl-hexadecanoyl, iso-C17) | cytosol | 2.3.1.51 | F953_RS04185 or F953_RS02875 | -
isoheptadecanoyl-phosphatidate cytidylyltransferase | CTP + proton + 1,2-diisoheptadecanoyl-sn-glycerol 3-phosphate (15-methyl-hexadecanoyl, iso-C17) -> CDP-1,2-diisoheptadecanoylglycerol (15-methyl-hexadecanoyl, iso-C17) + Diphosphate | cytosol | 2.7.7.41 | F953_RS15625 | -
isoheptadecanoyl-CDPdiacylglycerolsn-glycerol-3-phosphate 3-phosphatidyltransferase | CDP-1,2-diisoheptadecanoylglycerol (15-methyl-hexadecanoyl, iso-C17) + Glycerol 3-phosphate -> CMP + proton + Phosphatidylglycerophosphate (15-methyl-hexadecanoyl, iso-C17) | cytosol | 2.7.8.5 | F953_RS16860 or WP_020899709.1 | -
isoheptadecanoyl-Phosphatidylglycerophosphate phosphohydrolase | Water + Phosphatidylglycerophosphate (15-methyl-hexadecanoyl, iso-C17) -> Phosphatidylglycerol (15-methyl-hexadecanoyl, iso-C17) + hydrogenphosphate | cytosol | 3.1.3.27 | H2677_RS00350 [WP_004910111.1] or F953_RS06350 | -
isoheptadecanoyl-CDPdiacylglycerol-serine O-phosphatidyltransferase | CDP-1,2-diisoheptadecanoylglycerol (15-methyl-hexadecanoyl, iso-C17) + L-serine -> CMP + proton + Phosphatidylserine (15-methyl-hexadecanoyl, iso-C17) | cytosol | 2.7.8.8 | F953_RS16000 or WP_004916429.1 | -
isoheptadecanoyl-phosphatidylserine decarboxylase | proton + Phosphatidylserine (15-methyl-hexadecanoyl, iso-C17) -> Carbon dioxide + Phosphatidylethanolamine (15-methyl-hexadecanoyl, iso-C17) | cytosol | 4.1.1.65 | WP_004910093.1 or F953_RS06280 | -
Glycerol-3-Phosphate Dehydrogenase (NAD) | Glycerol 3-phosphate + Nicotinamide adenine dinucleotide <-> Dihydroxyacetone phosphate + proton + Nicotinamide adenine dinucleotide - reduced | cytosol | 1.1.1.94 | F953_RS08705 or F953_RS08705 | -
Alkaline Phosphatase | Dihydroxyacetone phosphate + Water -> glycerone + hydrogenphosphate | cytosol | 3.1.3.1 | F953_RS17420 | -
glycerol-3-phosphate dehydrogenase (NADP) | Glycerol 3-phosphate + Nicotinamide adenine dinucleotide phosphate -> Dihydroxyacetone phosphate + proton + Nicotinamide adenine dinucleotide phosphate - reduced | cytosol | 1.1.1.94 | F953_RS08705 or F953_RS08705 | -
glycerol-3-phosphate dehydrogenase (ubiquinone-8) | Glycerol 3-phosphate + Ubiquinone-8 -> Dihydroxyacetone phosphate + Ubiquinol-8 | cytosol | 1.1.99.5 | WP_004912728.1 or WP_004911926.1 | -
glycerol-3-phosphate dehydrogenase (menaquinone-8) | Glycerol 3-phosphate + Menaquinone 8 -> Dihydroxyacetone phosphate + Menaquinol 8 | cytosol | 1.1.99.5 | F953_RS10370 | -
glycerol-3-phosphate dehydrogenase (demethylmenaquinone-8) | 2-Demethylmenaquinone 8 + Glycerol 3-phosphate -> 2-Demethylmenaquinol 8 + Dihydroxyacetone phosphate | cytosol | 1.1.99.5 | F953_RS10370 | -
glycerol 3 phosphate dehydrogenase FAD irreversible | Flavin adenine dinucleotide oxidized + Glycerol 3-phosphate -> Dihydroxyacetone phosphate + Flavin adenine dinucleotide reduced | cytosol | - | F953_RS10370 or (WP_004911926.1 or WP_004912728.1) | -
Phosphatidylserine syntase (n-C14:0) | CDP-1,2-ditetradecanoylglycerol + L-serine -> CMP + proton + phosphatidylserine (ditetradecanoyl, n-C14:0) | cytosol | 2.7.8.8 | F953_RS16000 or WP_004916429.1 | -
Phosphatidylserine decarboxylase (n-C14:0) | proton + phosphatidylserine (ditetradecanoyl, n-C14:0) -> Carbon dioxide + phosphatidylethanolamine (ditetradecanoyl, n-C14:0) | cytosol | 4.1.1.65 | WP_004910093.1 or F953_RS06280 | -
N-Acyl-L-amino-acid amidohydrolase | N-Acyl-L-amino acid + Water <-> R total + proton + L-2-Amino acid | cytosol | - | WP_004908729.1 | -
6-carboxyhexanoate-CoA ligase | ATP + Coenzyme A + Pimelate -> AMP + Pimeloyl-CoA + Diphosphate | cytosol | 6.2.1.14 | - | -
Glycerophosphodiester Phosphodiesterase (Glycerophosphocholine) | sn-Glycero-3-phosphocholine + Water -> Choline + Glycerol 3-phosphate + proton | cytosol | 3.1.4.2, 3.1.4.46 | WP_004908873.1 or F953_RS17495 or F953_RS03720 | -
Choline dehydrogenase (NADP) | Choline + Nicotinamide adenine dinucleotide phosphate <-> betaine aldehyde + proton + Nicotinamide adenine dinucleotide phosphate - reduced | cytosol | - | H2677_RS11875 [WP_004908412.1] or F953_RS15325 or F953_RS07320 or F953_RS06695 or F953_RS02700 or mdh [WP_004911209.1] | -
Phosphatidylcholine:Sterol O-Acyltransferase | cholesterol + Phosphatidylcholine -> lysophosphatidylcholine + cholesterol ester | cytosol | 2.3.1.43 | F953_RS13230 or WP_004914089.1 | -
Lysolecithin 2,3-acylmutase | 2-Acyl-Sn-Glycero-3-Phosphocholine <-> lysophosphatidylcholine | cytosol | - | WP_004909892.1 or F953_RS05870 or F953_RS12805 | -
Lysophospholipase L1 (2-acylglycerophosphoethanolamine, n-C12:0) | 1-Acyl-sn-glycero-3-phosphoethanolamine (n-C12:0) + Water -> laurate + sn-Glycero-3-phosphoethanolamine + proton | cytosol | 3.1.1.5 | H2677_RS02400 [WP_004906487.1] or F953_RS09525 or F953_RS15345 or F953_RS14760 or F953_RS09045 or WP_004915480.1 | -
Glycerophosphodiester phosphodiesterase (Glycerophosphoethanolamine) | sn-Glycero-3-phosphoethanolamine + Water -> Ethanolamine + Glycerol 3-phosphate + proton | cytosol | 3.1.4.46 | F953_RS17495 or F953_RS03720 or WP_004908873.1 | -
Lysophospholipase L1 (2-acylglycerophosphoethanolamine, n-C14:0) | 1-Acyl-sn-glycero-3-phosphoethanolamine (n-C14:0) + Water -> sn-Glycero-3-phosphoethanolamine + proton + tetradecanoate (n-C14:0) | cytosol | 3.1.1.5 | F953_RS09045 or F953_RS14760 or F953_RS15345 or F953_RS09525 or H2677_RS02400 [WP_004906487.1] or WP_004915480.1 | -
Lysophospholipase L1 (2-acylglycerophosphoethanolamine, n-C14:1) | 1-Acyl-sn-glycero-3-phosphoethanolamine (n-C14:1) + Water -> sn-Glycero-3-phosphoethanolamine + proton + tetradecenoate (n-C14:1) | cytosol | 3.1.1.5 | H2677_RS02400 [WP_004906487.1] or F953_RS09525 or F953_RS15345 or F953_RS14760 or F953_RS09045 or WP_004915480.1 | -
Lysophospholipase L1 (2-acylglycerophosphoethanolamine, n-C16:0) | 1-Acyl-sn-glycero-3-phosphoethanolamine (n-C16:0) + Water -> sn-Glycero-3-phosphoethanolamine + proton + Hexadecanoate (n-C16:0) | cytosol | 3.1.1.5 | WP_004915480.1 or F953_RS09045 or F953_RS14760 or F953_RS15345 or F953_RS09525 or H2677_RS02400 [WP_004906487.1] | -
Lysophospholipase L1 (2-acylglycerophosphoethanolamine, n-C16:1) | 1-Acyl-sn-glycero-3-phosphoethanolamine (n-C16:1) + Water -> sn-Glycero-3-phosphoethanolamine + proton + Hexadecenoate (n-C16:1) | cytosol | 3.1.1.5 | F953_RS14760 or F953_RS09045 or F953_RS09525 or H2677_RS02400 [WP_004906487.1] or F953_RS15345 or WP_004915480.1 | -
Lysophospholipase L1 (2-acylglycerophosphoethanolamine, n-C18:0) | 1-Acyl-sn-glycero-3-phosphoethanolamine (n-C18:0) + Water -> sn-Glycero-3-phosphoethanolamine + proton + octadecanoate (n-C18:0) | cytosol | 3.1.1.5 | F953_RS09045 or F953_RS14760 or F953_RS15345 or H2677_RS02400 [WP_004906487.1] or F953_RS09525 or WP_004915480.1 | -
Lysophospholipase L1 (2-acylglycerophosphoethanolamine, n-C18:1) | 1-Acyl-sn-glycero-3-phosphoethanolamine (n-C18:1) + Water -> sn-Glycero-3-phosphoethanolamine + proton + octadecenoate (n-C18:1) | cytosol | 3.1.1.5 | F953_RS15345 or F953_RS09525 or H2677_RS02400 [WP_004906487.1] or F953_RS09045 or F953_RS14760 or WP_004915480.1 | -
Lysophospholipase L1 (2-acylglycerophosphoglycerol, n-C12:0) | 1-Acyl-sn-glycero-3-phosphoglycerol (n-C12:0) + Water -> laurate + Glycerophosphoglycerol + proton | cytosol | 3.1.1.5 | F953_RS15345 or H2677_RS02400 [WP_004906487.1] or F953_RS09525 or F953_RS09045 or F953_RS14760 or WP_004915480.1 | -
Glycerophosphodiester phosphodiesterase (Glycerophosphoglycerol) | Glycerophosphoglycerol + Water -> Glycerol 3-phosphate + Glycerol + proton | cytosol | 3.1.4.46 | WP_004908873.1 or F953_RS03720 or F953_RS17495 | -
Lysophospholipase L1 (2-acylglycerophosphoglycerol, n-C14:0) | 1-Acyl-sn-glycero-3-phosphoglycerol (n-C14:0) + Water -> Glycerophosphoglycerol + proton + tetradecanoate (n-C14:0) | cytosol | 3.1.1.5 | F953_RS14760 or F953_RS09045 or H2677_RS02400 [WP_004906487.1] or F953_RS09525 or F953_RS15345 or WP_004915480.1 | -
Lysophospholipase L1 (2-acylglycerophosphoglycerol, n-C14:1) | 1-Acyl-sn-glycero-3-phosphoglycerol (n-C14:1) + Water -> Glycerophosphoglycerol + proton + tetradecenoate (n-C14:1) | cytosol | 3.1.1.5 | F953_RS09045 or F953_RS14760 or F953_RS15345 or F953_RS09525 or H2677_RS02400 [WP_004906487.1] or WP_004915480.1 | -
Lysophospholipase L1 (2-acylglycerophosphoglycerol, n-C16:0) | 1-Acyl-sn-glycero-3-phosphoglycerol (n-C16:0) + Water -> Glycerophosphoglycerol + proton + Hexadecanoate (n-C16:0) | cytosol | 3.1.1.5 | WP_004915480.1 or F953_RS14760 or F953_RS09045 or F953_RS09525 or H2677_RS02400 [WP_004906487.1] or F953_RS15345 | -
Lysophospholipase L1 (2-acylglycerophosphoglycerol, n-C16:1) | 1-Acyl-sn-glycero-3-phosphoglycerol (n-C16:1) + Water -> Glycerophosphoglycerol + proton + Hexadecenoate (n-C16:1) | cytosol | 3.1.1.5 | WP_004915480.1 or F953_RS14760 or F953_RS09045 or F953_RS09525 or H2677_RS02400 [WP_004906487.1] or F953_RS15345 | -
Lysophospholipase L1 (2-acylglycerophosphoglycerol, n-C18:0) | 1-Acyl-sn-glycero-3-phosphoglycerol (n-C18:0) + Water -> Glycerophosphoglycerol + proton + octadecanoate (n-C18:0) | cytosol | 3.1.1.5 | F953_RS09045 or F953_RS14760 or F953_RS15345 or H2677_RS02400 [WP_004906487.1] or F953_RS09525 or WP_004915480.1 | -
Lysophospholipase L1 (2-acylglycerophosphoglycerol, n-C18:1) | 1-Acyl-sn-glycero-3-phosphoglycerol (n-C18:1) + Water -> Glycerophosphoglycerol + proton + octadecenoate (n-C18:1) | cytosol | 3.1.1.5 | WP_004915480.1 or F953_RS15345 or F953_RS09525 or H2677_RS02400 [WP_004906487.1] or F953_RS09045 or F953_RS14760 | -
Lysophospholipase L2 (2-acylglycerophosphotidate, n-C12:0) | 2-dodecanoyl-sn-glycerol 3-phosphate + Water -> laurate + Glycerol 3-phosphate + 2 proton | cytosol | 3.1.1.5 | F953_RS09045 or F953_RS14760 or F953_RS15345 or F953_RS09525 or H2677_RS02400 [WP_004906487.1] or WP_004915480.1 | -
Lysophospholipase L2 (2-acylglycerophosphotidate, n-C14:0) | 2-tetradecanoyl-sn-glycerol 3-phosphate + Water -> Glycerol 3-phosphate + 2 proton + tetradecanoate (n-C14:0) | cytosol | 3.1.1.5 | WP_004915480.1 or F953_RS09525 or H2677_RS02400 [WP_004906487.1] or F953_RS15345 or F953_RS14760 or F953_RS09045 | -
Lysophospholipase L2 (2-acylglycerophosphotidate, n-C14:1) | 2-tetradec-7-enoyl-sn-glycerol 3-phosphate + Water -> Glycerol 3-phosphate + 2 proton + tetradecenoate (n-C14:1) | cytosol | 3.1.1.5 | F953_RS14760 or F953_RS09045 or F953_RS09525 or H2677_RS02400 [WP_004906487.1] or F953_RS15345 or WP_004915480.1 | -
Lysophospholipase L2 (2-acylglycerophosphotidate, n-C16:0) | 2-hexadecanoyl-sn-glycerol 3-phosphate + Water -> Glycerol 3-phosphate + 2 proton + Hexadecanoate (n-C16:0) | cytosol | 3.1.1.5 | F953_RS14760 or F953_RS09045 or H2677_RS02400 [WP_004906487.1] or F953_RS09525 or F953_RS15345 or WP_004915480.1 | -
Lysophospholipase L2 (2-acylglycerophosphotidate, n-C16:1) | 2-hexadec-9-enoyl-sn-glycerol 3-phosphate + Water -> Glycerol 3-phosphate + 2 proton + Hexadecenoate (n-C16:1) | cytosol | 3.1.1.5 | H2677_RS02400 [WP_004906487.1] or F953_RS09525 or F953_RS15345 or F953_RS14760 or F953_RS09045 or WP_004915480.1 | -
Lysophospholipase L2 (2-acylglycerophosphotidate, n-C18:0) | 2-octadecanoyl-sn-glycerol 3-phosphate + Water -> Glycerol 3-phosphate + 2 proton + octadecanoate (n-C18:0) | cytosol | 3.1.1.5 | F953_RS15345 or H2677_RS02400 [WP_004906487.1] or F953_RS09525 or F953_RS09045 or F953_RS14760 or WP_004915480.1 | -
Lysophospholipase L2 (2-acylglycerophosphotidate, n-C18:1) | 2-octadec-11-enoyl-sn-glycerol 3-phosphate + Water -> Glycerol 3-phosphate + 2 proton + octadecenoate (n-C18:1) | cytosol | 3.1.1.5 | F953_RS09045 or F953_RS14760 or F953_RS15345 or H2677_RS02400 [WP_004906487.1] or F953_RS09525 or WP_004915480.1 | -
Lysophospholipase L2 (2-acylglycerophosphoethanolamine, n-C12:0) | 2-Acyl-sn-glycero-3-phosphoethanolamine (n-C12:0) + Water -> laurate + sn-Glycero-3-phosphoethanolamine + proton | cytosol | 3.1.1.5 | F953_RS15345 or H2677_RS02400 [WP_004906487.1] or F953_RS09525 or F953_RS09045 or F953_RS14760 or WP_004915480.1 | -
Lysophospholipase L2 (2-acylglycerophosphoethanolamine, n-C14:0) | 2-Acyl-sn-glycero-3-phosphoethanolamine (n-C14:0) + Water -> sn-Glycero-3-phosphoethanolamine + proton + tetradecanoate (n-C14:0) | cytosol | 3.1.1.5 | WP_004915480.1 or F953_RS09525 or H2677_RS02400 [WP_004906487.1] or F953_RS15345 or F953_RS14760 or F953_RS09045 | -
Lysophospholipase L2 (2-acylglycerophosphoethanolamine, n-C14:1) | 2-Acyl-sn-glycero-3-phosphoethanolamine (n-C14:1) + Water -> sn-Glycero-3-phosphoethanolamine + proton + tetradecenoate (n-C14:1) | cytosol | 3.1.1.5 | WP_004915480.1 or F953_RS09045 or F953_RS14760 or F953_RS15345 or H2677_RS02400 [WP_004906487.1] or F953_RS09525 | -
Lysophospholipase L2 (2-acylglycerophosphoethanolamine, n-C16:0) | 2-Acyl-sn-glycero-3-phosphoethanolamine (n-C16:0) + Water -> sn-Glycero-3-phosphoethanolamine + proton + Hexadecanoate (n-C16:0) | cytosol | 3.1.1.5 | F953_RS14760 or F953_RS09045 or H2677_RS02400 [WP_004906487.1] or F953_RS09525 or F953_RS15345 or WP_004915480.1 | -
Lysophospholipase L2 (2-acylglycerophosphoethanolamine, n-C16:1) | 2-Acyl-sn-glycero-3-phosphoethanolamine (n-C16:1) + Water -> sn-Glycero-3-phosphoethanolamine + proton + Hexadecenoate (n-C16:1) | cytosol | 3.1.1.5 | F953_RS14760 or F953_RS09045 or H2677_RS02400 [WP_004906487.1] or F953_RS09525 or F953_RS15345 or WP_004915480.1 | -
Lysophospholipase L2 (2-acylglycerophosphoethanolamine, n-C18:0) | 2-Acyl-sn-glycero-3-phosphoethanolamine (n-C18:0) + Water -> sn-Glycero-3-phosphoethanolamine + proton + octadecanoate (n-C18:0) | cytosol | 3.1.1.5 | F953_RS09045 or F953_RS14760 or F953_RS15345 or F953_RS09525 or H2677_RS02400 [WP_004906487.1] or WP_004915480.1 | -
Lysophospholipase L2 (2-acylglycerophosphoethanolamine, n-C18:1) | 2-Acyl-sn-glycero-3-phosphoethanolamine (n-C18:1) + Water -> sn-Glycero-3-phosphoethanolamine + proton + octadecenoate (n-C18:1) | cytosol | 3.1.1.5 | F953_RS15345 or F953_RS09525 or H2677_RS02400 [WP_004906487.1] or F953_RS09045 or F953_RS14760 or WP_004915480.1 | -
Lysophospholipase L2 (2-acylglycerophosphoglycerol, n-C12:0) | 2-Acyl-sn-glycero-3-phosphoglycerol (n-C12:0) + Water -> laurate + Glycerophosphoglycerol + proton | cytosol | 3.1.1.5 | F953_RS09525 or H2677_RS02400 [WP_004906487.1] or F953_RS15345 or F953_RS14760 or F953_RS09045 or WP_004915480.1 | -
Lysophospholipase L2 (2-acylglycerophosphoglycerol, n-C14:0) | 2-Acyl-sn-glycero-3-phosphoglycerol (n-C14:0) + Water -> Glycerophosphoglycerol + proton + tetradecanoate (n-C14:0) | cytosol | 3.1.1.5 | WP_004915480.1 or F953_RS09045 or F953_RS14760 or F953_RS15345 or H2677_RS02400 [WP_004906487.1] or F953_RS09525 | -
Lysophospholipase L2 (2-acylglycerophosphoglycerol, n-C14:1) | 2-Acyl-sn-glycero-3-phosphoglycerol (n-C14:1) + Water -> Glycerophosphoglycerol + proton + tetradecenoate (n-C14:1) | cytosol | 3.1.1.5 | WP_004915480.1 or F953_RS15345 or F953_RS09525 or H2677_RS02400 [WP_004906487.1] or F953_RS09045 or F953_RS14760 | -
Lysophospholipase L2 (2-acylglycerophosphoglycerol, n-C16:0) | 2-Acyl-sn-glycero-3-phosphoglycerol (n-C16:0) + Water -> Glycerophosphoglycerol + proton + Hexadecanoate (n-C16:0) | cytosol | 3.1.1.5 | F953_RS15345 or F953_RS09525 or H2677_RS02400 [WP_004906487.1] or F953_RS09045 or F953_RS14760 or WP_004915480.1 | -
Lysophospholipase L2 (2-acylglycerophosphoglycerol, n-C16:1) | 2-Acyl-sn-glycero-3-phosphoglycerol (n-C16:1) + Water -> Glycerophosphoglycerol + proton + Hexadecenoate (n-C16:1) | cytosol | 3.1.1.5 | WP_004915480.1 or F953_RS14760 or F953_RS09045 or H2677_RS02400 [WP_004906487.1] or F953_RS09525 or F953_RS15345 | -
Lysophospholipase L2 (2-acylglycerophosphoglycerol, n-C18:0) | 2-Acyl-sn-glycero-3-phosphoglycerol (n-C18:0) + Water -> Glycerophosphoglycerol + proton + octadecanoate (n-C18:0) | cytosol | 3.1.1.5 | WP_004915480.1 or F953_RS15345 or F953_RS09525 or H2677_RS02400 [WP_004906487.1] or F953_RS09045 or F953_RS14760 | -
Lysophospholipase L2 (2-acylglycerophosphoglycerol, n-C18:1) | 2-Acyl-sn-glycero-3-phosphoglycerol (n-C18:1) + Water -> Glycerophosphoglycerol + proton + octadecenoate (n-C18:1) | cytosol | 3.1.1.5 | WP_004915480.1 or F953_RS15345 or H2677_RS02400 [WP_004906487.1] or F953_RS09525 or F953_RS09045 or F953_RS14760 | -
CTP:N-methylethanolamine-phosphate cytidylyltransferase | N-methylethanolaminium phosphate(1-) + CTP + proton <-> CDP-N-methylethanolamine + Diphosphate | cytosol | - | F953_RS07475 or WP_004911279.1 | -
Serine-phosphoethanolamine ethanolaminephosphohydrolase | Water + Serine phosphoethanolamine <-> O-phosphonatoethanaminium(1-) + proton + L-serine | cytosol | - | F953_RS17165 | -